One subsystem of Path2Models BMID000000140385, a genome-scale metabolic model of Anaeromyxobacter dehalogenans (strain 2CP-1 / ATCC BAA-258): 4 reactions and 3 genes.
The model assigns no subsystems; reactions are grouped by the KEGG pathway of their KEGG reaction, so a group may be only a fragment of its pathway. Arrows are two-way because the pipeline did not curate directions.

reaction | equation | compartment | EC | gene rule | PMID
2-Hydroxy-5-methyl-cis,cis-muconate 2-Oxo-5-methyl-cis-muconate isomerase | 2-Hydroxy-5-methyl-cis,cis-muconate ⇌ 5-methyl-2-oxo-3-hexene-1,6-dioate | intracellular | 5.3.2.- | A2cp1_0332 | -
acetaldehyde:NAD+ oxidoreductase (CoA-acetylating) | H(+) + NADH(2-) + acetyl-CoA(4-) ⇌ CoA + acetaldehyde + NAD(+) | intracellular | 1.2.1.10 | MetaCyc_GH35_1280_MONOMER or MetaCyc_GH35_3264_MONOMER | -
R05297 | 2-Hydroxy-cis-hex-2,4-dienoate + H2O ⇌ 4-hydroxy-2-oxohexanoate | intracellular | 4.2.1.132, 4.2.1.80 | - | -
R05298 | pyruvate + propanal ⇌ 4-hydroxy-2-oxohexanoate | intracellular | 4.1.3.-, 4.1.3.39 | - | -

Genes: A2cp1_0332, MetaCyc_GH35_1280_MONOMER, MetaCyc_GH35_3264_MONOMER

Subsystem: Xylene degradation